Valine, leucine, and isoleucine metabolism in Escherichia coli KTE94
Subsystem of AGORA2 Escherichia coli KTE94, a genome-scale metabolic model of Escherichia coli KTE94, version 2.01. It holds 32 reactions and 43 genes.

reaction | equation | compartment | EC | gene rule | PMID
acyl-CoA dehydrogenase (Isobutiryl-CoA) | 2 isobutyryl-CoA(4-) + O2 -> 2 2-Methylprop-2-enoyl-CoA + 2 Water | cytosol | 1.3.8.1 | WGW_RS21940 | -
(2S)-alpha-Leucine 2,3-aminomutase | L-leucine <-> (3R)-beta-Leucine | cytosol | - | WGW_RS11895 or WP_001298341.1 | -
dihydroxy-acid dehydratase (2,3-dihydroxy-3-methylbutanoate) | (R)-2,3-Dihydroxy-3-methylbutanoate -> 3-methyl-2-oxobutanoate + Water | cytosol | 4.2.1.9 | 1169368.3.4203.peg | -
3-methyl-2-oxobutanoate synthase | 3-Carboxy-3-hydroxy-4-methylpentanoate + Coenzyme A + proton <-> 3-methyl-2-oxobutanoate + Acetyl-CoA + Water | cytosol | 2.3.3.13, 4.1.3.12 | 1169368.3.194.peg | -
Valine Transaminase | 2-Oxoglutarate + L-valine <-> 3-methyl-2-oxobutanoate + L-glutamate | cytosol | 2.6.1.42, 2.6.1.6 | 1169368.3.4202_18.peg | -
Valine-pyruvate aminotransferase, reversible | Pyruvate + L-valine <-> 3-methyl-2-oxobutanoate + L-alanine | cytosol | 2.6.1.66 | 1169368.3.3986.peg | -
Isoleucine Transaminase | 2-Oxoglutarate + L-isoleucine <-> 3-methyl-2-oxopentanoate + L-glutamate | cytosol | 2.6.1.42 | 1169368.3.4202_18.peg | -
2-oxoisovalerate dehydrogenase (acylating; 3-methyl-2-oxopentanoate) | 3-methyl-2-oxopentanoate + Coenzyme A + Nicotinamide adenine dinucleotide -> 2-methylbutanoyl-CoA(4-) + Carbon dioxide + Nicotinamide adenine dinucleotide - reduced | cytosol | 1.2.1.25 | - | -
(S)-2-methylbutanoyl-CoA:oxygen 2,3-oxidoreductase | 2 2-methylbutanoyl-CoA(4-) + O2 -> 2 2-methylcrotonoyl-CoA(4-) + 2 Water | cytosol | 1.3.8.1 | WGW_RS21940 | -
Leucine Transaminase | 2-Oxoglutarate + L-leucine <-> 4-methyl-2-oxopentanoate + L-glutamate | cytosol | 2.6.1.42, 2.6.1.6, 2.6.1.67 | 1169368.3.4202_18.peg | -
2-oxoisovalerate dehydrogenase (acylating; 4-methyl-2-oxopentaoate) | 4-methyl-2-oxopentanoate + Coenzyme A + Nicotinamide adenine dinucleotide <-> Carbon dioxide + Isovaleryl-CoA + Nicotinamide adenine dinucleotide - reduced | cytosol | 1.2.1.25 | - | -
3 hydroxyisobutyrate dehydrogenase | 3-hydroxy-2-methylpropanoate + Nicotinamide adenine dinucleotide -> 2-methyl-3-oxopropanoate + proton + Nicotinamide adenine dinucleotide - reduced | cytosol | 1.1.1.31 | WGW_RS03425 or WGW_RS11540 | -
(2R,3S)-3-methylmalate:NAD+ oxidoreductase | D-erythro-3-Methylmalate + Nicotinamide adenine dinucleotide -> 2-Oxobutanoate + Carbon dioxide + Nicotinamide adenine dinucleotide - reduced | cytosol | - | 1169368.3.193.peg | -
(S)-2-Aceto-2-hydroxybutanoate pyruvate-lyase (carboxylating) | 2-Oxobutanoate + Hydroxy ethyl Thiamin diphosphate <-> (S)-2-Aceto-2-hydroxybutanoate + Thiamine diphosphate | cytosol | 2.2.1.6 | 1169368.3.198_6.peg or 1169368.3.199_7.peg or 1169368.3.4116_7.peg or 1169368.3.4117_6.peg or 1169368.3.4200_6.peg or 1169368.3.4201_7.peg or 1169368.3.9_7.peg | -
(S)-2-Aceto-2-hydroxybutanoate isomerase | (S)-2-Aceto-2-hydroxybutanoate <-> (R)-3-Hydroxy-3-methyl-2-oxopentanoate | cytosol | 1.1.1.86, 5.4.99.3 | (WP_000024951.1 or WGW_RS03865) or (WGW_RS03865 or WP_000024951.1) | -
(R)-2,3-Dihydroxy-3-methylpentanoate:NADP+ oxidoreductase | (R)-2,3-Dihydroxy-3-methylpentanoate + Nicotinamide adenine dinucleotide phosphate <-> (R)-3-Hydroxy-3-methyl-2-oxopentanoate + proton + Nicotinamide adenine dinucleotide phosphate - reduced | cytosol | 1.1.1.86 | (WP_000024951.1 or WGW_RS03865) or (WP_000024951.1 or WGW_RS03865) | -
ketol-acid reductoisomerase (2-Acetolactate) | (S)-2-Aceto-2-hydroxybutanoate + proton + Nicotinamide adenine dinucleotide phosphate - reduced <-> (R)-2,3-Dihydroxy-3-methylpentanoate + Nicotinamide adenine dinucleotide phosphate | cytosol | 1.1.1.86 | 1169368.3.4206.peg | -
Dihydroxy-acid dehydratase (2,3-dihydroxy-3-methylpentanoate) | (R)-2,3-Dihydroxy-3-methylpentanoate -> 3-methyl-2-oxopentanoate + Water | cytosol | 4.2.1.9 | 1169368.3.4203.peg | -
pyruvatethiamin diphosphate acetaldehydetransferase | proton + Pyruvate + Thiamine diphosphate -> Carbon dioxide + Hydroxy ethyl Thiamin diphosphate | cytosol | 2.2.1.6 | ((WGW_RS03890 or WGW_RS04315 or WGW_RS22740 or WGW_RS25605 or WP_001252744.1 or WGW_RS0123695) and (WGW_RS22745 or WGW_RS03895 or WGW_RS04310)) or (WGW_RS22555 or WP_001682569.1) or (WP_000751617.1 or WP_001315617.1 or WP_000168476.1) | -
2-Acetolactate pyruvate-lyase (carboxylating) | (S)-2-Acetolactate + Thiamine diphosphate <-> Hydroxy ethyl Thiamin diphosphate + Pyruvate | cytosol | 2.2.1.6 | 1169368.3.198_6.peg or 1169368.3.199_7.peg or 1169368.3.4116_7.peg or 1169368.3.4117_6.peg or 1169368.3.4200_6.peg or 1169368.3.4201_7.peg or 1169368.3.9_7.peg | -
acetolactate synthase | proton + 2 Pyruvate -> (S)-2-Acetolactate + Carbon dioxide | cytosol | 2.2.1.6 | WP_000168476.1 or WP_001315617.1 or WP_000751617.1 | -
(S)-2-Acetolactate isomerase | (S)-2-Acetolactate <-> 2-Oxo-3-hydroxyisovalerate | cytosol | 5.4.99.3, 1.1.1.86 | 1169368.3.4206.peg | -
ketol-acid reductoisomerase (2,3-dihydroxy-3-methylbutanoate) | (R)-2,3-Dihydroxy-3-methylbutanoate + Nicotinamide adenine dinucleotide phosphate <-> 2-Oxo-3-hydroxyisovalerate + proton + Nicotinamide adenine dinucleotide phosphate - reduced | cytosol | 1.1.1.86 | 1169368.3.4206.peg | -
ketol-acid reductoisomerase (2,3-dihydroxy-3-methylbutanoate) | (R)-2,3-Dihydroxy-3-methylbutanoate + Nicotinamide adenine dinucleotide phosphate <-> (S)-2-Acetolactate + proton + Nicotinamide adenine dinucleotide phosphate - reduced | cytosol | 1.1.1.86 | 1169368.3.4206.peg | -
Lipoamide synthase | S-Acetyldihydrolipoamide + Thiamine diphosphate -> Hydroxy ethyl Thiamin diphosphate + lipoamide | cytosol | 1.2.4.1 | WP_001682569.1 or WGW_RS22555 | -
3-isopropylmalate dehydrogenase (EC 1.1.1.85) | 3-Carboxy-2-hydroxy-4-methylpentanoate + Nicotinamide adenine dinucleotide <-> 3-Carboxy-4-methyl-2-oxopentanoate + proton + Nicotinamide adenine dinucleotide - reduced | cytosol | 1.1.1.85 | 1169368.3.193.peg | -
2-Oxo-4-methyl-3-carboxypentanoate decarboxylation | 3-Carboxy-4-methyl-2-oxopentanoate + proton -> 4-methyl-2-oxopentanoate + Carbon dioxide | cytosol | 1.1.1.85 | - | -
3-isopropylmalate dehydratase | 3-Carboxy-2-hydroxy-4-methylpentanoate <-> 2-Isopropylmaleate + Water | cytosol | 4.2.1.33 | 1169368.3.191_16.peg or 1169368.3.192_15.peg | -
2-isopropylmalate hydratase | 2-Isopropylmaleate + Water <-> 3-Carboxy-3-hydroxy-4-methylpentanoate | cytosol | 4.2.1.33 | 1169368.3.191_16.peg or 1169368.3.192_15.peg | -
2-Methylacetyl-CoA thiolase | 2-methylacetoacetyl-CoA(4-) + Coenzyme A -> Acetyl-CoA + Propanoyl-CoA | cytosol | 2.3.1.16 | WGW_RS11535 or WP_001683095.1 or WGW_RS03430 or WP_000438746.1 or WGW_RS12100 | -
(2R,3S)-2-methylmalyl-CoA hydro-lyase (2-methylfumaryl-CoA-forming) | L-erythro-3-Methylmalyl-CoA <-> Water + proton + Mesaconyl-CoA | cytosol | - | WP_001683490.1 or WGW_RS03425 or WGW_RS11540 | -
methylmalonate-semialdehyde dehydrogenase (propanol) | Coenzyme A + Nicotinamide adenine dinucleotide + Propanal -> proton + Nicotinamide adenine dinucleotide - reduced + Propanoyl-CoA | cytosol | 1.2.1.27 | WGW_RS13395 | -